One subsystem of 412418.11 (emmamglass/PATHGENN), a genome-scale metabolic model of Borrelia recurrentis A1: 4 reactions and 8 genes.
The model file names no subsystems; reactions are grouped by the subsystem or pathway that their identifiers have in BiGG, VMH, KEGG or MetaCyc, so a group may be only a fragment of its pathway.
Identifiers like cbi:CLJ_B0032 are KEGG genes, often of other species, which seem to stand in for this genome's matching genes.

1. Selenomethionine methanethiol-lyase (deaminating), EC 4.4.1.1, 4.4.1.11
   Selenomethionine + H2O <=> Methaneselenol + NH3 + 2-Oxobutyrate  (cytosol)
   Genes: cbi:CLJ_B0032

2. methaneselenol:NADP+ oxidoreductase, EC 1.8.1.9
   Methylselenic acid + 2 NADPH + 3 H+ <=> 2 H2O + 2 NADP + Methaneselenol  (cytosol)
   Genes: bre:BRE_520 or chy:CHY_0560

3. Hydrogen selenide:NADP+ oxidoreductase, EC 1.8.1.-, 1.8.1.9
   Selenite + 3 NADPH + 4 H+ <=> Selenide + 3 H2O + 3 NADP  (cytosol)
   Genes: bre:BRE_520 or chy:CHY_0560

4. ATP:selenate adenylyltransferase, EC 2.7.7.4
   Selenate + ATP <=> PPi + Adenylylselenate  (cytosol)
   Genes: ahu:A6A40_03165 or aar:Acear_2132 or rpd:RPD_1153 or aol:S58_11700 or paco:AACT_2993

Subsystem: Selenocompound metabolism